Cardiolipin Biosynthesis CL(14:0/i-16:0/22:0/i-24:0) (SMP0203672)

Organism: Homo sapiens
Category: Metabolite Pathway / Metabolic

Summary:
Cardiolipin (CL) is an important component of the inner mitochondrial membrane where it constitutes about 20% of the total lipid composition. It is essential for the optimal function of numerous enzymes that are involved in mitochondrial energy metabolism (Wikipedia). Cardiolipin biosynthesis occurs mainly in the mitochondria, but there also exists an alternative synthesis route for CDP-diacylglycerol that takes place in the endoplasmic reticulum. This second route may supplement this pathway. All membrane-localized enzymes are coloured dark green in the image. First, dihydroxyacetone phosphate (or glycerone phosphate) from glycolysis is used by the cytosolic enzyme glycerol-3-phosphate dehydrogenase [NAD(+)] to synthesize sn-glycerol 3-phosphate. Second, the mitochondrial outer membrane enzyme glycerol-3-phosphate acyltransferase esterifies an acyl-group to the sn-1 position of sn-glycerol 3-phosphate to form 1-acyl-sn-glycerol 3-phosphate (lysophosphatidic acid or LPA). Third, the enzyme 1-acyl-sn-glycerol-3-phosphate acyltransferase converts LPA into phosphatidic acid (PA or 1,2-diacyl-sn-glycerol 3-phosphate) by esterifying an acyl-group to the sn-2 position of the glycerol backbone. PA is then transferred to the inner mitochondrial membrane to continue cardiolipin synthesis. Fourth, magnesium-dependent phosphatidate cytidylyltransferase catalyzes the conversion of PA into CDP-diacylglycerol. Fifth, CDP-diacylglycerol--glycerol-3-phosphate 3-phosphatidyltransferase synthesizes phosphatidylglycerophosphate (PGP). Sixth, phosphatidylglycerophosphatase and protein-tyrosine phosphatase dephosphorylates PGP to form phosphatidylglycerol (PG). Last, cardiolipin synthase catalyzes the synthesis of cardiolipin by transferring a phosphatidyl group from a second CDP-diacylglycerol to PG. It requires a divalent metal cation cofactor.

References:
PMID 16678169, PMID 21173190, PMID 22409430, PMID 16460752, PMID 24549054, PMID 7772607, PMID 14702039, PMID 17974005